AGORA2 Salmonella enterica subsp enterica serovar Typhimurium str STm6: Fructose and mannose metabolism
Organism: Salmonella enterica subsp enterica serovar Typhimurium str STm6
29 reactions and 60 genes.

1. alpha-D-mannosyl-3-phosphoglycerate phosphohydrolase
   2-(alpha-D-Mannosyl)-3-phosphoglycerate + H2O <-> H+ + 2(alpha-D-Mannosyl)-D-glycerate + phosphate  (cytosol)
   Genes: WP_000127031.1

2. ATP:erythritol 4-phosphotransferase
   ATP + Erythritol <-> ADP + D-Erythritol 4-phosphate  (cytosol)
   Genes: B575_RS32560 or WP_000136809.1

3. Fructose-2, 6-Bisphosphate 2-Phosphatase, EC 3.1.3.46
   beta-D-fructofuranose 2,6-bisphosphate(4-) + H2O -> D-Fructose 6-phosphate + phosphate  (cytosol)
   Genes: B575_RS49680 or B575_RS32470 or B575_RS43020

4. ADP:D-fructose-6-phosphate 1-phosphotransferase
   ADP + D-Fructose 6-phosphate <-> AMP + D-Fructose 1,6-bisphosphate + H+  (cytosol)
   Genes: WP_000350272.1 or WP_000844728.1 or B575_RS36105 or B575_RS29560 or WP_001520529.1

5. mannitol-1-phosphate 5-dehydrogenase, EC 1.1.1.17
   D-Mannitol 1-phosphate + NAD+ <-> D-Fructose 6-phosphate + H+ + NADH  (cytosol)
   Genes: (WP_000645391.1 or B575_RS29050) or (WP_000645391.1 or B575_RS29050)

6. Mannose-6-Phosphate Isomerase, EC 5.3.1.8
   D-Mannose 6-phosphate <-> D-Fructose 6-phosphate  (cytosol)
   Genes: B575_RS33145 or B575_RS32635 or B575_RS44955 or WP_001170627.1 or B575_RS44860

7. sorbitol-6-phosphate dehydrogenase, EC 1.1.1.140
   NAD+ + D-Sorbitol 6-phosphate <-> D-Fructose 6-phosphate + H+ + NADH  (cytosol)
   Genes: B575_RS38515 or B575_RS38515

8. L-fucose isomerase, EC 5.3.1.25
   L-fucose <-> L-fuculose  (cytosol)
   Genes: B575_RS39220 or WP_000724126.1

9. L-fuculokinase, EC 2.7.1.51
   ATP + L-fuculose -> ADP + L-Fuculose 1-phosphate + H+  (cytosol)
   Genes: B575_RS39225 or WP_000806780.1

10. L-fuculose 1-phosphate aldolase, EC 4.1.2.17
   L-Fuculose 1-phosphate <-> Dihydroxyacetone phosphate + (S)-lactaldehyde  (cytosol)
   Genes: B575_RS39210 or B575_RS46615

11. D-Fructose 1-Phosphate D-Glyceraldehyde-3-Phosphate-Lyase, EC 4.1.2.13
   D-Fructose 1-phosphate <-> Dihydroxyacetone phosphate + D-Glyceraldehyde  (cytosol)
   Genes: B575_RS47495

12. Rhamnulose-1-phosphate aldolase, EC 4.1.2.19
   L-Rhamnulose 1-phosphate <-> Dihydroxyacetone phosphate + (S)-lactaldehyde  (cytosol)
   Genes: B575_RS32765 or WP_001179685.1

13. Triokinase, EC 2.7.1.28
   ATP + D-Glyceraldehyde -> ADP + Glyceraldehyde 3-phosphate + H+  (cytosol)
   Genes: WP_000706331.1 or B575_RS33385 or B575_RS39135 or WP_001520562.1 or B575_RS49830 or WP_000706479.1

14. Fucokinase, EC 2.7.1.52
   ATP + L-fucose -> ADP + L-Fucose 1-phosphate + H+  (cytosol)
   Genes: B575_RS44385 or WP_001520582.1 or WP_000091249.1

15. mannose-1-phosphate guanylyltransferase, EC 2.7.7.13
   GTP + H+ + D-Mannose 1-phosphate -> GDP-alpha-D-mannose(2-) + Diphosphate  (cytosol)
   Genes: WP_001250067.1 or WP_001250067.1

16. GDP-D-Mannose Dehydratase, EC 4.2.1.47
   GDP-alpha-D-mannose(2-) -> GDP-4-dehydro-6-deoxy-alpha-D-mannose(2-) + H2O  (cytosol)
   Genes: B575_RS44840 or WP_000048160.1

17. GDP-L-Fucose Synthase, EC 1.1.1.271
   GDP-4-dehydro-6-deoxy-alpha-D-mannose(2-) + H+ + NADPH -> GDP-L-fucose(2-) + NADP+  (cytosol)
   Genes: B575_RS44845

18. Mannose-1-Phosphate Guanylyltransferase (GDP), EC 2.7.7.22
   GDP + H+ + D-Mannose 1-phosphate -> GDP-alpha-D-mannose(2-) + phosphate  (cytosol)
   Genes: (B575_RS44860 or B575_RS44955) or (B575_RS44955 or B575_RS44860)

19. Alpha-galactosidase (EC 3.2.1.22)
   H2O + mannotriose (beta-1,4) <-> D-Galactose + Melibiose  (cytosol)
   Genes: B575_RS41420

20. mannitol:NAD+ 1-oxidoreductase
   D-Mannitol + NAD+ <-> H+ + D-Mannose + NADH  (cytosol)
   Genes: WP_000965538.1

21. Hexokinase (D-Mannose:ATP), EC 2.7.1.1, 2.7.1.7
   ATP + D-Mannose -> ADP + H+ + D-Mannose 6-phosphate  (cytosol)

22. Phosphomannomutase, EC 5.4.2.8
   D-Mannose 1-phosphate <-> D-Mannose 6-phosphate  (cytosol)
   Genes: B575_RS44865 or B575_RS44960 or WP_001103643.1

23. L-rhamnose isomerase, EC 5.3.1.14
   L-Rhamnose <-> L-Rhamnulose  (cytosol)
   Genes: (WP_000211463.1 or B575_RS32760) or (B575_RS32760 or WP_000211463.1)

24. rhamnulokinase, EC 2.7.1.5
   ATP + L-Rhamnulose -> ADP + H+ + L-Rhamnulose 1-phosphate  (cytosol)
   Genes: WP_000143970.1 or B575_RS32755

25. D-Sorbitol Dehydrogenase (D-Fructose Producing), EC 1.1.1.14, 1.1.1.15
   NAD+ + D-glucitol -> D-Fructose + H+ + NADH  (cytosol)

26. Hexokinase (D-Fructose:ATP), EC 2.7.1.1, 2.7.1.4
   ATP + D-Fructose -> ADP + D-Fructose 6-phosphate + H+  (cytosol)
   Genes: WP_001219277.1 or B575_RS32655

27. Ketohexokinase, EC 2.7.1.3
   ATP + D-Fructose -> ADP + D-Fructose 1-phosphate + H+  (cytosol)
   Genes: B575_RS45510

28. xylose isomerase, EC 5.3.1.5
   D-glucose <-> D-Fructose  (cytosol)
   Genes: (B575_RS28925 or WP_001149561.1) or (B575_RS41035 or WP_000790037.1)

29. salicylaldehyde:NAD+ oxidoreductase
   H2O + NAD+ + Salicylaldehyde <-> 2 H+ + NADH + Salicylic acid, o-Hydroxybenzoic acid  (cytosol)
   Genes: WP_001289141.1 or WP_000799940.1 or B575_RS28355